Selenomonas_5 (cgj-tang/MAMBO_MCMC_run): Cysteine and methionine metabolism
Organism: an organism or community that the file does not name
16 reactions and 14 genes.
The model file names no subsystems; reactions are grouped by the subsystem or pathway that their identifiers have in BiGG, VMH, KEGG or MetaCyc, so a group may be only a fragment of its pathway.

1. O-Acetyl-L-homoserine acetate-lyase (adding methanethiol), EC 2.5.1.49, 4.2.99.10
   H2S + O-Acetyl-L-homoserine → Acetate + H+ + Homocysteine  (cytosol_0)
   Genes: kb|g.2532.peg.685

2. O-Acetyl-L-homoserine succinate-lyase (adding cysteine), EC 2.5.1.48
   L-Cysteine + O-Acetyl-L-homoserine ⇌ Acetate + Cystathionine  (cytosol_0)
   Genes: kb|g.2532.peg.324

3. 5-Methyltetrahydrofolate:L-homocysteine S-methyltransferase, EC 2.1.1.13
   Homocysteine + 5-Methyltetrahydrofolate ⇌ L-Methionine + Tetrahydrofolate  (cytosol_0)
   Genes: (kb|g.2532.peg.1688) or (kb|g.2532.peg.1875)

4. ATP:L-methione S-adenosyltransferase, EC 2.5.1.6
   H2O + ATP + L-Methionine → Phosphate + PPi + S-Adenosyl-L-methionine  (cytosol_0)
   Genes: kb|g.2532.peg.1445

5. S-Adenosyl-L-methionine carboxy-lyase, EC 4.1.1.50
   S-Adenosyl-L-methionine + H+ → CO2 + S-Adenosylmethioninamine  (cytosol_0)
   Genes: kb|g.2532.peg.207

6. S-Adenosylmethioninamine:putrescine 3-aminopropyltransferase, EC 2.5.1.16
   Putrescine + S-Adenosylmethioninamine → H+ + 5-Methylthioadenosine + Spermidine  (cytosol_0)
   Genes: kb|g.2532.peg.1

7. S-Adenosyl-L-methionine:L-homocysteine S-methyltransferase, EC 2.1.1.10
   S-Adenosyl-L-methionine + Homocysteine → S-Adenosyl-homocysteine + L-Methionine + H+  (cytosol_0)
   Genes: kb|g.2532.peg.1563

8. S-Adenosyl-L-homocysteine hydrolase, EC 3.3.1.1
   H2O + S-Adenosyl-homocysteine ⇌ Homocysteine + Adenosine  (cytosol_0)
   Genes: kb|g.2532.peg.920

9. L-methionine:oxidized-thioredoxin S-oxidoreductase, EC 1.8.4.13, 1.8.4.14
   H2O + L-Methionine + trdox ⇌ L-Methionine S-oxide + trdrd  (cytosol_0)
   Genes: kb|g.2532.peg.1278

10. O-Acetyl-L-homoserine acetate-lyase (adding methanethiol)
   H2S2O3 + O-Acetyl-L-homoserine + trdrd → Acetate + Sulfite + Homocysteine + trdox  (cytosol_0)
   Genes: kb|g.2532.peg.685

11. Succinyl-CoA:L-homoserine O-succinyltransferase, EC 2.3.1.46
   Succinyl-CoA + L-Homoserine → CoA + O-Succinyl-L-homoserine  (cytosol_0)
   Genes: kb|g.2532.peg.1820

12. O-Succinyl-L-homoserine succinate-lyase (adding cysteine), EC 2.5.1.48, 4.3.1.-
   H2O + O-Succinyl-L-homoserine → NH3 + Succinate + H+ + 2-Oxobutyrate  (cytosol_0)
   Genes: kb|g.2532.peg.324

13. O-Succinyl-L-homoserine succinate-lyase (adding cysteine), EC 2.5.1.-, 2.5.1.48
   H2S + O-Succinyl-L-homoserine → Succinate + H+ + Homocysteine  (cytosol_0)
   Genes: kb|g.2532.peg.685

14. 5-Methylthio-5-deoxy-D-ribose-1-phosphate ketol-isomerase, EC 5.3.1.23
   methylthioribose-1-phosphate ⇌ methylthioribulose-1-phosphate  (cytosol_0)
   Genes: kb|g.2532.peg.695

15. serine O-acetyltransferase, EC 2.3.1.30
   Acetyl-CoA + L-Serine → CoA + O-Acetyl-L-serine  (cytosol_0)
   Genes: kb|g.2532.peg.496

16. O3-Acetyl-L-serine acetate-lyase (adding hydrogen sulfide), EC 2.5.1.47, 2.5.1.65
   H2S + O-Acetyl-L-serine → Acetate + H+ + L-Cysteine  (cytosol_0)
   Genes: kb|g.2532.peg.618